ecModel (SysBioChalmers/EnzymeConstrained_humanModels): Transport (part 107 of 114)
Organism: Homo sapiens
21726 reactions and 2353 genes.
The model file names no subsystems; reactions are grouped by the subsystem or pathway that their identifiers have in BiGG, VMH, KEGG or MetaCyc, so a group may be only a fragment of its pathway.

reaction | equation | compartment | EC | gene rule | PMID
HMR_2075_REVNo7: (reversible) (No7) | 2.02758e-07 prot_P09488 [extracellular] + pmet_HMR_2075_REV [peroxisome] -> 2-hydroxyestrone-4-S-glutathione [peroxisome] | several | - | GSTM1 | -
HMR_2075_REVNo8: (reversible) (No8) | 2.02758e-07 prot_P46439 [extracellular] + pmet_HMR_2075_REV [peroxisome] -> 2-hydroxyestrone-4-S-glutathione [peroxisome] | several | - | GSTM5 | -
HMR_2075_REVNo9: (reversible) (No9) | 2.02758e-07 prot_P21266 [extracellular] + pmet_HMR_2075_REV [peroxisome] -> 2-hydroxyestrone-4-S-glutathione [peroxisome] | several | - | GSTM3 | -
HMR_2075_REVNo10: (reversible) (No10) | 2.02758e-07 prot_O14880 [extracellular] + pmet_HMR_2075_REV [peroxisome] -> 2-hydroxyestrone-4-S-glutathione [peroxisome] | several | - | MGST3 | -
HMR_2075_REVNo11: (reversible) (No11) | 2.02758e-07 prot_P78417 [extracellular] + pmet_HMR_2075_REV [peroxisome] -> 2-hydroxyestrone-4-S-glutathione [peroxisome] | several | - | GSTO1 | -
HMR_2075_REVNo12: (reversible) (No12) | 2.02758e-07 prot_O60760 [extracellular] + pmet_HMR_2075_REV [peroxisome] -> 2-hydroxyestrone-4-S-glutathione [peroxisome] | several | - | HPGDS | -
HMR_2075_REVNo13: (reversible) (No13) | 2.02758e-07 prot_Q03013 [extracellular] + pmet_HMR_2075_REV [peroxisome] -> 2-hydroxyestrone-4-S-glutathione [peroxisome] | several | - | GSTM4 | -
HMR_2075_REVNo14: (reversible) (No14) | 2.02758e-07 prot_O15217 [extracellular] + pmet_HMR_2075_REV [peroxisome] -> 2-hydroxyestrone-4-S-glutathione [peroxisome] | several | - | GSTA4 | -
HMR_2075_REVNo15: (reversible) (No15) | 2.02758e-07 prot_Q16772 [extracellular] + pmet_HMR_2075_REV [peroxisome] -> 2-hydroxyestrone-4-S-glutathione [peroxisome] | several | - | GSTA3 | -
HMR_2075_REVNo16: (reversible) (No16) | 2.02758e-07 prot_Q7RTV2 [extracellular] + pmet_HMR_2075_REV [peroxisome] -> 2-hydroxyestrone-4-S-glutathione [peroxisome] | several | - | GSTA5 | -
HMR_2075_REVNo17: (reversible) (No17) | 2.02758e-07 prot_Q9Y2Q3 [extracellular] + pmet_HMR_2075_REV [peroxisome] -> 2-hydroxyestrone-4-S-glutathione [peroxisome] | several | - | GSTK1 | -
HMR_2075_REVNo18: (reversible) (No18) | 2.02758e-07 prot_P28161 [extracellular] + pmet_HMR_2075_REV [peroxisome] -> 2-hydroxyestrone-4-S-glutathione [peroxisome] | several | - | GSTM2 | -
HMR_2075_REVNo19: (reversible) (No19) | 2.02758e-07 prot_P08263 [extracellular] + pmet_HMR_2075_REV [peroxisome] -> 2-hydroxyestrone-4-S-glutathione [peroxisome] | several | - | GSTA1 | -
HMR_2075_REVNo20: (reversible) (No20) | 2.02758e-07 prot_P09210 [extracellular] + pmet_HMR_2075_REV [peroxisome] -> 2-hydroxyestrone-4-S-glutathione [peroxisome] | several | - | GSTA2 | -
HMR_2076_REVNo1: (reversible) (No1) | 8.68056e-07 prot_P05164 [extracellular] + pmet_HMR_2076_REV [cytosol] -> 4-hydroxyestrone [cytosol] + H2O2 [cytosol] | several | - | MPO | -
HMR_2076_REVNo2: (reversible) (No2) | 8.02826e-06 prot_P07202 [extracellular] + pmet_HMR_2076_REV [cytosol] -> 4-hydroxyestrone [cytosol] + H2O2 [cytosol] | several | - | TPO | -
HMR_2076_REVNo3: (reversible) (No3) | 1.32749e-08 prot_P30041 [extracellular] + pmet_HMR_2076_REV [cytosol] -> 4-hydroxyestrone [cytosol] + H2O2 [cytosol] | several | - | PRDX6 | -
HMR_2076_REVNo4: (reversible) (No4) | 2.04248e-05 prot_P11678 [extracellular] + pmet_HMR_2076_REV [cytosol] -> 4-hydroxyestrone [cytosol] + H2O2 [cytosol] | several | - | EPX | -
HMR_2076_REVNo5: (reversible) (No5) | 2.04248e-05 prot_P22079 [extracellular] + pmet_HMR_2076_REV [cytosol] -> 4-hydroxyestrone [cytosol] + H2O2 [cytosol] | several | - | LPO | -
HMR_2078_REVNo1: (reversible) (No1) | 8.68056e-07 prot_P05164 [extracellular] + pmet_HMR_2078_REV [endoplasmic reticulum] -> 4-hydroxyestrone [endoplasmic reticulum] + H2O2 [endoplasmic reticulum] | several | - | MPO | -
HMR_2078_REVNo2: (reversible) (No2) | 8.02826e-06 prot_P07202 [extracellular] + pmet_HMR_2078_REV [endoplasmic reticulum] -> 4-hydroxyestrone [endoplasmic reticulum] + H2O2 [endoplasmic reticulum] | several | - | TPO | -
HMR_2078_REVNo3: (reversible) (No3) | 1.32749e-08 prot_P30041 [extracellular] + pmet_HMR_2078_REV [endoplasmic reticulum] -> 4-hydroxyestrone [endoplasmic reticulum] + H2O2 [endoplasmic reticulum] | several | - | PRDX6 | -
HMR_2078_REVNo4: (reversible) (No4) | 2.04248e-05 prot_P11678 [extracellular] + pmet_HMR_2078_REV [endoplasmic reticulum] -> 4-hydroxyestrone [endoplasmic reticulum] + H2O2 [endoplasmic reticulum] | several | - | EPX | -
HMR_2078_REVNo5: (reversible) (No5) | 2.04248e-05 prot_P22079 [extracellular] + pmet_HMR_2078_REV [endoplasmic reticulum] -> 4-hydroxyestrone [endoplasmic reticulum] + H2O2 [endoplasmic reticulum] | several | - | LPO | -
HMR_2083_REVNo1: (reversible) (No1) | 2.02758e-07 prot_P10620 [extracellular] + pmet_HMR_2083_REV [cytosol] -> 4-hydroxyestrone-2-S-glutathione [cytosol] | several | - | MGST1 | -
HMR_2083_REVNo2: (reversible) (No2) | 2.02758e-07 prot_Q9H4Y5 [extracellular] + pmet_HMR_2083_REV [cytosol] -> 4-hydroxyestrone-2-S-glutathione [cytosol] | several | - | GSTO2 | -
HMR_2083_REVNo3: (reversible) (No3) | 2.02758e-07 prot_P09211 [extracellular] + pmet_HMR_2083_REV [cytosol] -> 4-hydroxyestrone-2-S-glutathione [cytosol] | several | - | GSTP1 | -
HMR_2083_REVNo4: (reversible) (No4) | 2.02758e-07 prot_Q99735 [extracellular] + pmet_HMR_2083_REV [cytosol] -> 4-hydroxyestrone-2-S-glutathione [cytosol] | several | - | MGST2 | -
HMR_2083_REVNo5: (reversible) (No5) | 2.02758e-07 prot_O43708 [extracellular] + pmet_HMR_2083_REV [cytosol] -> 4-hydroxyestrone-2-S-glutathione [cytosol] | several | - | GSTZ1 | -
HMR_2083_REVNo6: (reversible) (No6) | 2.02758e-07 prot_P0CG30 [extracellular] + pmet_HMR_2083_REV [cytosol] -> 4-hydroxyestrone-2-S-glutathione [cytosol] | several | - | GSTT2B | -
HMR_2083_REVNo7: (reversible) (No7) | 2.02758e-07 prot_P09488 [extracellular] + pmet_HMR_2083_REV [cytosol] -> 4-hydroxyestrone-2-S-glutathione [cytosol] | several | - | GSTM1 | -
HMR_2083_REVNo8: (reversible) (No8) | 2.02758e-07 prot_P46439 [extracellular] + pmet_HMR_2083_REV [cytosol] -> 4-hydroxyestrone-2-S-glutathione [cytosol] | several | - | GSTM5 | -
HMR_2083_REVNo9: (reversible) (No9) | 2.02758e-07 prot_P21266 [extracellular] + pmet_HMR_2083_REV [cytosol] -> 4-hydroxyestrone-2-S-glutathione [cytosol] | several | - | GSTM3 | -
HMR_2083_REVNo10: (reversible) (No10) | 2.02758e-07 prot_O14880 [extracellular] + pmet_HMR_2083_REV [cytosol] -> 4-hydroxyestrone-2-S-glutathione [cytosol] | several | - | MGST3 | -
HMR_2083_REVNo11: (reversible) (No11) | 2.02758e-07 prot_P78417 [extracellular] + pmet_HMR_2083_REV [cytosol] -> 4-hydroxyestrone-2-S-glutathione [cytosol] | several | - | GSTO1 | -
HMR_2083_REVNo12: (reversible) (No12) | 2.02758e-07 prot_O60760 [extracellular] + pmet_HMR_2083_REV [cytosol] -> 4-hydroxyestrone-2-S-glutathione [cytosol] | several | - | HPGDS | -
HMR_2083_REVNo13: (reversible) (No13) | 2.02758e-07 prot_Q03013 [extracellular] + pmet_HMR_2083_REV [cytosol] -> 4-hydroxyestrone-2-S-glutathione [cytosol] | several | - | GSTM4 | -
HMR_2083_REVNo14: (reversible) (No14) | 2.02758e-07 prot_O15217 [extracellular] + pmet_HMR_2083_REV [cytosol] -> 4-hydroxyestrone-2-S-glutathione [cytosol] | several | - | GSTA4 | -
HMR_2083_REVNo15: (reversible) (No15) | 2.02758e-07 prot_Q16772 [extracellular] + pmet_HMR_2083_REV [cytosol] -> 4-hydroxyestrone-2-S-glutathione [cytosol] | several | - | GSTA3 | -
HMR_2083_REVNo16: (reversible) (No16) | 2.02758e-07 prot_Q7RTV2 [extracellular] + pmet_HMR_2083_REV [cytosol] -> 4-hydroxyestrone-2-S-glutathione [cytosol] | several | - | GSTA5 | -
HMR_2083_REVNo17: (reversible) (No17) | 2.02758e-07 prot_Q9Y2Q3 [extracellular] + pmet_HMR_2083_REV [cytosol] -> 4-hydroxyestrone-2-S-glutathione [cytosol] | several | - | GSTK1 | -
HMR_2083_REVNo18: (reversible) (No18) | 2.02758e-07 prot_P28161 [extracellular] + pmet_HMR_2083_REV [cytosol] -> 4-hydroxyestrone-2-S-glutathione [cytosol] | several | - | GSTM2 | -
HMR_2083_REVNo19: (reversible) (No19) | 2.02758e-07 prot_P08263 [extracellular] + pmet_HMR_2083_REV [cytosol] -> 4-hydroxyestrone-2-S-glutathione [cytosol] | several | - | GSTA1 | -
HMR_2083_REVNo20: (reversible) (No20) | 2.02758e-07 prot_P09210 [extracellular] + pmet_HMR_2083_REV [cytosol] -> 4-hydroxyestrone-2-S-glutathione [cytosol] | several | - | GSTA2 | -
HMR_2084_REVNo1: (reversible) (No1) | 2.02758e-07 prot_P10620 [extracellular] + pmet_HMR_2084_REV [mitochondria] -> 4-hydroxyestrone-2-S-glutathione [mitochondria] | several | - | MGST1 | -
HMR_2084_REVNo2: (reversible) (No2) | 2.02758e-07 prot_Q9H4Y5 [extracellular] + pmet_HMR_2084_REV [mitochondria] -> 4-hydroxyestrone-2-S-glutathione [mitochondria] | several | - | GSTO2 | -
HMR_2084_REVNo3: (reversible) (No3) | 2.02758e-07 prot_P09211 [extracellular] + pmet_HMR_2084_REV [mitochondria] -> 4-hydroxyestrone-2-S-glutathione [mitochondria] | several | - | GSTP1 | -
HMR_2084_REVNo4: (reversible) (No4) | 2.02758e-07 prot_Q99735 [extracellular] + pmet_HMR_2084_REV [mitochondria] -> 4-hydroxyestrone-2-S-glutathione [mitochondria] | several | - | MGST2 | -
HMR_2084_REVNo5: (reversible) (No5) | 2.02758e-07 prot_O43708 [extracellular] + pmet_HMR_2084_REV [mitochondria] -> 4-hydroxyestrone-2-S-glutathione [mitochondria] | several | - | GSTZ1 | -
HMR_2084_REVNo6: (reversible) (No6) | 2.02758e-07 prot_P0CG30 [extracellular] + pmet_HMR_2084_REV [mitochondria] -> 4-hydroxyestrone-2-S-glutathione [mitochondria] | several | - | GSTT2B | -
HMR_2084_REVNo7: (reversible) (No7) | 2.02758e-07 prot_P09488 [extracellular] + pmet_HMR_2084_REV [mitochondria] -> 4-hydroxyestrone-2-S-glutathione [mitochondria] | several | - | GSTM1 | -
HMR_2084_REVNo8: (reversible) (No8) | 2.02758e-07 prot_P46439 [extracellular] + pmet_HMR_2084_REV [mitochondria] -> 4-hydroxyestrone-2-S-glutathione [mitochondria] | several | - | GSTM5 | -
HMR_2084_REVNo9: (reversible) (No9) | 2.02758e-07 prot_P21266 [extracellular] + pmet_HMR_2084_REV [mitochondria] -> 4-hydroxyestrone-2-S-glutathione [mitochondria] | several | - | GSTM3 | -
HMR_2084_REVNo10: (reversible) (No10) | 2.02758e-07 prot_O14880 [extracellular] + pmet_HMR_2084_REV [mitochondria] -> 4-hydroxyestrone-2-S-glutathione [mitochondria] | several | - | MGST3 | -
HMR_2084_REVNo11: (reversible) (No11) | 2.02758e-07 prot_P78417 [extracellular] + pmet_HMR_2084_REV [mitochondria] -> 4-hydroxyestrone-2-S-glutathione [mitochondria] | several | - | GSTO1 | -
HMR_2084_REVNo12: (reversible) (No12) | 2.02758e-07 prot_O60760 [extracellular] + pmet_HMR_2084_REV [mitochondria] -> 4-hydroxyestrone-2-S-glutathione [mitochondria] | several | - | HPGDS | -
HMR_2084_REVNo13: (reversible) (No13) | 2.02758e-07 prot_Q03013 [extracellular] + pmet_HMR_2084_REV [mitochondria] -> 4-hydroxyestrone-2-S-glutathione [mitochondria] | several | - | GSTM4 | -
HMR_2084_REVNo14: (reversible) (No14) | 2.02758e-07 prot_O15217 [extracellular] + pmet_HMR_2084_REV [mitochondria] -> 4-hydroxyestrone-2-S-glutathione [mitochondria] | several | - | GSTA4 | -
HMR_2084_REVNo15: (reversible) (No15) | 2.02758e-07 prot_Q16772 [extracellular] + pmet_HMR_2084_REV [mitochondria] -> 4-hydroxyestrone-2-S-glutathione [mitochondria] | several | - | GSTA3 | -
HMR_2084_REVNo16: (reversible) (No16) | 2.02758e-07 prot_Q7RTV2 [extracellular] + pmet_HMR_2084_REV [mitochondria] -> 4-hydroxyestrone-2-S-glutathione [mitochondria] | several | - | GSTA5 | -
HMR_2084_REVNo17: (reversible) (No17) | 2.02758e-07 prot_Q9Y2Q3 [extracellular] + pmet_HMR_2084_REV [mitochondria] -> 4-hydroxyestrone-2-S-glutathione [mitochondria] | several | - | GSTK1 | -
HMR_2084_REVNo18: (reversible) (No18) | 2.02758e-07 prot_P28161 [extracellular] + pmet_HMR_2084_REV [mitochondria] -> 4-hydroxyestrone-2-S-glutathione [mitochondria] | several | - | GSTM2 | -
HMR_2084_REVNo19: (reversible) (No19) | 2.02758e-07 prot_P08263 [extracellular] + pmet_HMR_2084_REV [mitochondria] -> 4-hydroxyestrone-2-S-glutathione [mitochondria] | several | - | GSTA1 | -
HMR_2084_REVNo20: (reversible) (No20) | 2.02758e-07 prot_P09210 [extracellular] + pmet_HMR_2084_REV [mitochondria] -> 4-hydroxyestrone-2-S-glutathione [mitochondria] | several | - | GSTA2 | -
HMR_2085_REVNo1: (reversible) (No1) | 2.02758e-07 prot_P10620 [extracellular] + pmet_HMR_2085_REV [endoplasmic reticulum] -> 4-hydroxyestrone-2-S-glutathione [endoplasmic reticulum] | several | - | MGST1 | -
HMR_2085_REVNo2: (reversible) (No2) | 2.02758e-07 prot_Q9H4Y5 [extracellular] + pmet_HMR_2085_REV [endoplasmic reticulum] -> 4-hydroxyestrone-2-S-glutathione [endoplasmic reticulum] | several | - | GSTO2 | -
HMR_2085_REVNo3: (reversible) (No3) | 2.02758e-07 prot_P09211 [extracellular] + pmet_HMR_2085_REV [endoplasmic reticulum] -> 4-hydroxyestrone-2-S-glutathione [endoplasmic reticulum] | several | - | GSTP1 | -
HMR_2085_REVNo4: (reversible) (No4) | 2.02758e-07 prot_Q99735 [extracellular] + pmet_HMR_2085_REV [endoplasmic reticulum] -> 4-hydroxyestrone-2-S-glutathione [endoplasmic reticulum] | several | - | MGST2 | -
HMR_2085_REVNo5: (reversible) (No5) | 2.02758e-07 prot_O43708 [extracellular] + pmet_HMR_2085_REV [endoplasmic reticulum] -> 4-hydroxyestrone-2-S-glutathione [endoplasmic reticulum] | several | - | GSTZ1 | -
HMR_2085_REVNo6: (reversible) (No6) | 2.02758e-07 prot_P0CG30 [extracellular] + pmet_HMR_2085_REV [endoplasmic reticulum] -> 4-hydroxyestrone-2-S-glutathione [endoplasmic reticulum] | several | - | GSTT2B | -
HMR_2085_REVNo7: (reversible) (No7) | 2.02758e-07 prot_P09488 [extracellular] + pmet_HMR_2085_REV [endoplasmic reticulum] -> 4-hydroxyestrone-2-S-glutathione [endoplasmic reticulum] | several | - | GSTM1 | -
HMR_2085_REVNo8: (reversible) (No8) | 2.02758e-07 prot_P46439 [extracellular] + pmet_HMR_2085_REV [endoplasmic reticulum] -> 4-hydroxyestrone-2-S-glutathione [endoplasmic reticulum] | several | - | GSTM5 | -
HMR_2085_REVNo9: (reversible) (No9) | 2.02758e-07 prot_P21266 [extracellular] + pmet_HMR_2085_REV [endoplasmic reticulum] -> 4-hydroxyestrone-2-S-glutathione [endoplasmic reticulum] | several | - | GSTM3 | -
HMR_2085_REVNo10: (reversible) (No10) | 2.02758e-07 prot_O14880 [extracellular] + pmet_HMR_2085_REV [endoplasmic reticulum] -> 4-hydroxyestrone-2-S-glutathione [endoplasmic reticulum] | several | - | MGST3 | -
HMR_2085_REVNo11: (reversible) (No11) | 2.02758e-07 prot_P78417 [extracellular] + pmet_HMR_2085_REV [endoplasmic reticulum] -> 4-hydroxyestrone-2-S-glutathione [endoplasmic reticulum] | several | - | GSTO1 | -
HMR_2085_REVNo12: (reversible) (No12) | 2.02758e-07 prot_O60760 [extracellular] + pmet_HMR_2085_REV [endoplasmic reticulum] -> 4-hydroxyestrone-2-S-glutathione [endoplasmic reticulum] | several | - | HPGDS | -
HMR_2085_REVNo13: (reversible) (No13) | 2.02758e-07 prot_Q03013 [extracellular] + pmet_HMR_2085_REV [endoplasmic reticulum] -> 4-hydroxyestrone-2-S-glutathione [endoplasmic reticulum] | several | - | GSTM4 | -
HMR_2085_REVNo14: (reversible) (No14) | 2.02758e-07 prot_O15217 [extracellular] + pmet_HMR_2085_REV [endoplasmic reticulum] -> 4-hydroxyestrone-2-S-glutathione [endoplasmic reticulum] | several | - | GSTA4 | -
HMR_2085_REVNo15: (reversible) (No15) | 2.02758e-07 prot_Q16772 [extracellular] + pmet_HMR_2085_REV [endoplasmic reticulum] -> 4-hydroxyestrone-2-S-glutathione [endoplasmic reticulum] | several | - | GSTA3 | -
HMR_2085_REVNo16: (reversible) (No16) | 2.02758e-07 prot_Q7RTV2 [extracellular] + pmet_HMR_2085_REV [endoplasmic reticulum] -> 4-hydroxyestrone-2-S-glutathione [endoplasmic reticulum] | several | - | GSTA5 | -
HMR_2085_REVNo17: (reversible) (No17) | 2.02758e-07 prot_Q9Y2Q3 [extracellular] + pmet_HMR_2085_REV [endoplasmic reticulum] -> 4-hydroxyestrone-2-S-glutathione [endoplasmic reticulum] | several | - | GSTK1 | -
HMR_2085_REVNo18: (reversible) (No18) | 2.02758e-07 prot_P28161 [extracellular] + pmet_HMR_2085_REV [endoplasmic reticulum] -> 4-hydroxyestrone-2-S-glutathione [endoplasmic reticulum] | several | - | GSTM2 | -
HMR_2085_REVNo19: (reversible) (No19) | 2.02758e-07 prot_P08263 [extracellular] + pmet_HMR_2085_REV [endoplasmic reticulum] -> 4-hydroxyestrone-2-S-glutathione [endoplasmic reticulum] | several | - | GSTA1 | -
HMR_2085_REVNo20: (reversible) (No20) | 2.02758e-07 prot_P09210 [extracellular] + pmet_HMR_2085_REV [endoplasmic reticulum] -> 4-hydroxyestrone-2-S-glutathione [endoplasmic reticulum] | several | - | GSTA2 | -
HMR_2086_REVNo1: (reversible) (No1) | 2.02758e-07 prot_P10620 [extracellular] + pmet_HMR_2086_REV [peroxisome] -> 4-hydroxyestrone-2-S-glutathione [peroxisome] | several | - | MGST1 | -
HMR_2086_REVNo2: (reversible) (No2) | 2.02758e-07 prot_Q9H4Y5 [extracellular] + pmet_HMR_2086_REV [peroxisome] -> 4-hydroxyestrone-2-S-glutathione [peroxisome] | several | - | GSTO2 | -
HMR_2086_REVNo3: (reversible) (No3) | 2.02758e-07 prot_P09211 [extracellular] + pmet_HMR_2086_REV [peroxisome] -> 4-hydroxyestrone-2-S-glutathione [peroxisome] | several | - | GSTP1 | -
HMR_2086_REVNo4: (reversible) (No4) | 2.02758e-07 prot_Q99735 [extracellular] + pmet_HMR_2086_REV [peroxisome] -> 4-hydroxyestrone-2-S-glutathione [peroxisome] | several | - | MGST2 | -
HMR_2086_REVNo5: (reversible) (No5) | 2.02758e-07 prot_O43708 [extracellular] + pmet_HMR_2086_REV [peroxisome] -> 4-hydroxyestrone-2-S-glutathione [peroxisome] | several | - | GSTZ1 | -
HMR_2086_REVNo6: (reversible) (No6) | 2.02758e-07 prot_P0CG30 [extracellular] + pmet_HMR_2086_REV [peroxisome] -> 4-hydroxyestrone-2-S-glutathione [peroxisome] | several | - | GSTT2B | -
HMR_2086_REVNo7: (reversible) (No7) | 2.02758e-07 prot_P09488 [extracellular] + pmet_HMR_2086_REV [peroxisome] -> 4-hydroxyestrone-2-S-glutathione [peroxisome] | several | - | GSTM1 | -
HMR_2086_REVNo8: (reversible) (No8) | 2.02758e-07 prot_P46439 [extracellular] + pmet_HMR_2086_REV [peroxisome] -> 4-hydroxyestrone-2-S-glutathione [peroxisome] | several | - | GSTM5 | -
HMR_2086_REVNo9: (reversible) (No9) | 2.02758e-07 prot_P21266 [extracellular] + pmet_HMR_2086_REV [peroxisome] -> 4-hydroxyestrone-2-S-glutathione [peroxisome] | several | - | GSTM3 | -
HMR_2086_REVNo10: (reversible) (No10) | 2.02758e-07 prot_O14880 [extracellular] + pmet_HMR_2086_REV [peroxisome] -> 4-hydroxyestrone-2-S-glutathione [peroxisome] | several | - | MGST3 | -
HMR_2086_REVNo11: (reversible) (No11) | 2.02758e-07 prot_P78417 [extracellular] + pmet_HMR_2086_REV [peroxisome] -> 4-hydroxyestrone-2-S-glutathione [peroxisome] | several | - | GSTO1 | -
HMR_2086_REVNo12: (reversible) (No12) | 2.02758e-07 prot_O60760 [extracellular] + pmet_HMR_2086_REV [peroxisome] -> 4-hydroxyestrone-2-S-glutathione [peroxisome] | several | - | HPGDS | -
HMR_2086_REVNo13: (reversible) (No13) | 2.02758e-07 prot_Q03013 [extracellular] + pmet_HMR_2086_REV [peroxisome] -> 4-hydroxyestrone-2-S-glutathione [peroxisome] | several | - | GSTM4 | -
HMR_2086_REVNo14: (reversible) (No14) | 2.02758e-07 prot_O15217 [extracellular] + pmet_HMR_2086_REV [peroxisome] -> 4-hydroxyestrone-2-S-glutathione [peroxisome] | several | - | GSTA4 | -
HMR_2086_REVNo15: (reversible) (No15) | 2.02758e-07 prot_Q16772 [extracellular] + pmet_HMR_2086_REV [peroxisome] -> 4-hydroxyestrone-2-S-glutathione [peroxisome] | several | - | GSTA3 | -
HMR_2086_REVNo16: (reversible) (No16) | 2.02758e-07 prot_Q7RTV2 [extracellular] + pmet_HMR_2086_REV [peroxisome] -> 4-hydroxyestrone-2-S-glutathione [peroxisome] | several | - | GSTA5 | -
HMR_2086_REVNo17: (reversible) (No17) | 2.02758e-07 prot_Q9Y2Q3 [extracellular] + pmet_HMR_2086_REV [peroxisome] -> 4-hydroxyestrone-2-S-glutathione [peroxisome] | several | - | GSTK1 | -
HMR_2086_REVNo18: (reversible) (No18) | 2.02758e-07 prot_P28161 [extracellular] + pmet_HMR_2086_REV [peroxisome] -> 4-hydroxyestrone-2-S-glutathione [peroxisome] | several | - | GSTM2 | -
HMR_2086_REVNo19: (reversible) (No19) | 2.02758e-07 prot_P08263 [extracellular] + pmet_HMR_2086_REV [peroxisome] -> 4-hydroxyestrone-2-S-glutathione [peroxisome] | several | - | GSTA1 | -
HMR_2086_REVNo20: (reversible) (No20) | 2.02758e-07 prot_P09210 [extracellular] + pmet_HMR_2086_REV [peroxisome] -> 4-hydroxyestrone-2-S-glutathione [peroxisome] | several | - | GSTA2 | -
HMR_2088_REVNo1: (reversible) (No1) | 8.68056e-07 prot_P05164 [extracellular] + pmet_HMR_2088_REV [cytosol] -> 17beta-estradiol-3,4-semiquinone [cytosol] + 2 H2O [cytosol] | several | - | MPO | -
HMR_2088_REVNo2: (reversible) (No2) | 8.02826e-06 prot_P07202 [extracellular] + pmet_HMR_2088_REV [cytosol] -> 17beta-estradiol-3,4-semiquinone [cytosol] + 2 H2O [cytosol] | several | - | TPO | -
HMR_2088_REVNo3: (reversible) (No3) | 2.90259e-07 prot_P30041 [extracellular] + pmet_HMR_2088_REV [cytosol] -> 17beta-estradiol-3,4-semiquinone [cytosol] + 2 H2O [cytosol] | several | - | PRDX6 | -
HMR_2088_REVNo4: (reversible) (No4) | 4.53145e-05 prot_P11678 [extracellular] + pmet_HMR_2088_REV [cytosol] -> 17beta-estradiol-3,4-semiquinone [cytosol] + 2 H2O [cytosol] | several | - | EPX | -
HMR_2088_REVNo5: (reversible) (No5) | 4.53145e-05 prot_P22079 [extracellular] + pmet_HMR_2088_REV [cytosol] -> 17beta-estradiol-3,4-semiquinone [cytosol] + 2 H2O [cytosol] | several | - | LPO | -
HMR_2089_REVNo1: (reversible) (No1) | 8.68056e-07 prot_P05164 [extracellular] + pmet_HMR_2089_REV [lysosome] -> 17beta-estradiol-3,4-semiquinone [lysosome] + 2 H2O [lysosome] | several | - | MPO | -
HMR_2089_REVNo2: (reversible) (No2) | 8.02826e-06 prot_P07202 [extracellular] + pmet_HMR_2089_REV [lysosome] -> 17beta-estradiol-3,4-semiquinone [lysosome] + 2 H2O [lysosome] | several | - | TPO | -
HMR_2089_REVNo3: (reversible) (No3) | 2.90259e-07 prot_P30041 [extracellular] + pmet_HMR_2089_REV [lysosome] -> 17beta-estradiol-3,4-semiquinone [lysosome] + 2 H2O [lysosome] | several | - | PRDX6 | -
HMR_2089_REVNo4: (reversible) (No4) | 4.53145e-05 prot_P11678 [extracellular] + pmet_HMR_2089_REV [lysosome] -> 17beta-estradiol-3,4-semiquinone [lysosome] + 2 H2O [lysosome] | several | - | EPX | -
HMR_2089_REVNo5: (reversible) (No5) | 4.53145e-05 prot_P22079 [extracellular] + pmet_HMR_2089_REV [lysosome] -> 17beta-estradiol-3,4-semiquinone [lysosome] + 2 H2O [lysosome] | several | - | LPO | -
HMR_2095_REVNo1: (reversible) (No1) | 2.89352e-08 prot_P10620 [extracellular] + pmet_HMR_2095_REV [cytosol] -> 17beta-estradiol-3,4-quinone [cytosol] + GSH [cytosol] | several | - | MGST1 | -
HMR_2095_REVNo2: (reversible) (No2) | 2.89352e-08 prot_Q9H4Y5 [extracellular] + pmet_HMR_2095_REV [cytosol] -> 17beta-estradiol-3,4-quinone [cytosol] + GSH [cytosol] | several | - | GSTO2 | -
HMR_2095_REVNo3: (reversible) (No3) | 2.89352e-08 prot_P09211 [extracellular] + pmet_HMR_2095_REV [cytosol] -> 17beta-estradiol-3,4-quinone [cytosol] + GSH [cytosol] | several | - | GSTP1 | -
HMR_2095_REVNo4: (reversible) (No4) | 2.89352e-08 prot_Q99735 [extracellular] + pmet_HMR_2095_REV [cytosol] -> 17beta-estradiol-3,4-quinone [cytosol] + GSH [cytosol] | several | - | MGST2 | -
HMR_2095_REVNo5: (reversible) (No5) | 2.89352e-08 prot_O43708 [extracellular] + pmet_HMR_2095_REV [cytosol] -> 17beta-estradiol-3,4-quinone [cytosol] + GSH [cytosol] | several | - | GSTZ1 | -
HMR_2095_REVNo6: (reversible) (No6) | 2.89352e-08 prot_P0CG30 [extracellular] + pmet_HMR_2095_REV [cytosol] -> 17beta-estradiol-3,4-quinone [cytosol] + GSH [cytosol] | several | - | GSTT2B | -
HMR_2095_REVNo7: (reversible) (No7) | 2.89352e-08 prot_P09488 [extracellular] + pmet_HMR_2095_REV [cytosol] -> 17beta-estradiol-3,4-quinone [cytosol] + GSH [cytosol] | several | - | GSTM1 | -
HMR_2095_REVNo8: (reversible) (No8) | 2.89352e-08 prot_P46439 [extracellular] + pmet_HMR_2095_REV [cytosol] -> 17beta-estradiol-3,4-quinone [cytosol] + GSH [cytosol] | several | - | GSTM5 | -
HMR_2095_REVNo9: (reversible) (No9) | 2.89352e-08 prot_P21266 [extracellular] + pmet_HMR_2095_REV [cytosol] -> 17beta-estradiol-3,4-quinone [cytosol] + GSH [cytosol] | several | - | GSTM3 | -
HMR_2095_REVNo10: (reversible) (No10) | 2.89352e-08 prot_O14880 [extracellular] + pmet_HMR_2095_REV [cytosol] -> 17beta-estradiol-3,4-quinone [cytosol] + GSH [cytosol] | several | - | MGST3 | -
HMR_2095_REVNo11: (reversible) (No11) | 2.89352e-08 prot_P78417 [extracellular] + pmet_HMR_2095_REV [cytosol] -> 17beta-estradiol-3,4-quinone [cytosol] + GSH [cytosol] | several | - | GSTO1 | -
HMR_2095_REVNo12: (reversible) (No12) | 2.89352e-08 prot_O60760 [extracellular] + pmet_HMR_2095_REV [cytosol] -> 17beta-estradiol-3,4-quinone [cytosol] + GSH [cytosol] | several | - | HPGDS | -
HMR_2095_REVNo13: (reversible) (No13) | 2.89352e-08 prot_Q03013 [extracellular] + pmet_HMR_2095_REV [cytosol] -> 17beta-estradiol-3,4-quinone [cytosol] + GSH [cytosol] | several | - | GSTM4 | -
HMR_2095_REVNo14: (reversible) (No14) | 2.89352e-08 prot_O15217 [extracellular] + pmet_HMR_2095_REV [cytosol] -> 17beta-estradiol-3,4-quinone [cytosol] + GSH [cytosol] | several | - | GSTA4 | -
HMR_2095_REVNo15: (reversible) (No15) | 2.89352e-08 prot_Q16772 [extracellular] + pmet_HMR_2095_REV [cytosol] -> 17beta-estradiol-3,4-quinone [cytosol] + GSH [cytosol] | several | - | GSTA3 | -
HMR_2095_REVNo16: (reversible) (No16) | 2.89352e-08 prot_Q7RTV2 [extracellular] + pmet_HMR_2095_REV [cytosol] -> 17beta-estradiol-3,4-quinone [cytosol] + GSH [cytosol] | several | - | GSTA5 | -
HMR_2095_REVNo17: (reversible) (No17) | 2.89352e-08 prot_Q9Y2Q3 [extracellular] + pmet_HMR_2095_REV [cytosol] -> 17beta-estradiol-3,4-quinone [cytosol] + GSH [cytosol] | several | - | GSTK1 | -
HMR_2095_REVNo18: (reversible) (No18) | 2.89352e-08 prot_P28161 [extracellular] + pmet_HMR_2095_REV [cytosol] -> 17beta-estradiol-3,4-quinone [cytosol] + GSH [cytosol] | several | - | GSTM2 | -
HMR_2095_REVNo19: (reversible) (No19) | 2.89352e-08 prot_P08263 [extracellular] + pmet_HMR_2095_REV [cytosol] -> 17beta-estradiol-3,4-quinone [cytosol] + GSH [cytosol] | several | - | GSTA1 | -
HMR_2095_REVNo20: (reversible) (No20) | 2.89352e-08 prot_P09210 [extracellular] + pmet_HMR_2095_REV [cytosol] -> 17beta-estradiol-3,4-quinone [cytosol] + GSH [cytosol] | several | - | GSTA2 | -
HMR_2096_REVNo1: (reversible) (No1) | 2.89352e-08 prot_P10620 [extracellular] + pmet_HMR_2096_REV [mitochondria] -> 17beta-estradiol-3,4-quinone [mitochondria] + GSH [mitochondria] | several | - | MGST1 | -
HMR_2096_REVNo2: (reversible) (No2) | 2.89352e-08 prot_Q9H4Y5 [extracellular] + pmet_HMR_2096_REV [mitochondria] -> 17beta-estradiol-3,4-quinone [mitochondria] + GSH [mitochondria] | several | - | GSTO2 | -
HMR_2096_REVNo3: (reversible) (No3) | 2.89352e-08 prot_P09211 [extracellular] + pmet_HMR_2096_REV [mitochondria] -> 17beta-estradiol-3,4-quinone [mitochondria] + GSH [mitochondria] | several | - | GSTP1 | -
HMR_2096_REVNo4: (reversible) (No4) | 2.89352e-08 prot_Q99735 [extracellular] + pmet_HMR_2096_REV [mitochondria] -> 17beta-estradiol-3,4-quinone [mitochondria] + GSH [mitochondria] | several | - | MGST2 | -
HMR_2096_REVNo5: (reversible) (No5) | 2.89352e-08 prot_O43708 [extracellular] + pmet_HMR_2096_REV [mitochondria] -> 17beta-estradiol-3,4-quinone [mitochondria] + GSH [mitochondria] | several | - | GSTZ1 | -
HMR_2096_REVNo6: (reversible) (No6) | 2.89352e-08 prot_P0CG30 [extracellular] + pmet_HMR_2096_REV [mitochondria] -> 17beta-estradiol-3,4-quinone [mitochondria] + GSH [mitochondria] | several | - | GSTT2B | -
HMR_2096_REVNo7: (reversible) (No7) | 2.89352e-08 prot_P09488 [extracellular] + pmet_HMR_2096_REV [mitochondria] -> 17beta-estradiol-3,4-quinone [mitochondria] + GSH [mitochondria] | several | - | GSTM1 | -
HMR_2096_REVNo8: (reversible) (No8) | 2.89352e-08 prot_P46439 [extracellular] + pmet_HMR_2096_REV [mitochondria] -> 17beta-estradiol-3,4-quinone [mitochondria] + GSH [mitochondria] | several | - | GSTM5 | -
HMR_2096_REVNo9: (reversible) (No9) | 2.89352e-08 prot_P21266 [extracellular] + pmet_HMR_2096_REV [mitochondria] -> 17beta-estradiol-3,4-quinone [mitochondria] + GSH [mitochondria] | several | - | GSTM3 | -
HMR_2096_REVNo10: (reversible) (No10) | 2.89352e-08 prot_O14880 [extracellular] + pmet_HMR_2096_REV [mitochondria] -> 17beta-estradiol-3,4-quinone [mitochondria] + GSH [mitochondria] | several | - | MGST3 | -
HMR_2096_REVNo11: (reversible) (No11) | 2.89352e-08 prot_P78417 [extracellular] + pmet_HMR_2096_REV [mitochondria] -> 17beta-estradiol-3,4-quinone [mitochondria] + GSH [mitochondria] | several | - | GSTO1 | -
HMR_2096_REVNo12: (reversible) (No12) | 2.89352e-08 prot_O60760 [extracellular] + pmet_HMR_2096_REV [mitochondria] -> 17beta-estradiol-3,4-quinone [mitochondria] + GSH [mitochondria] | several | - | HPGDS | -
HMR_2096_REVNo13: (reversible) (No13) | 2.89352e-08 prot_Q03013 [extracellular] + pmet_HMR_2096_REV [mitochondria] -> 17beta-estradiol-3,4-quinone [mitochondria] + GSH [mitochondria] | several | - | GSTM4 | -
HMR_2096_REVNo14: (reversible) (No14) | 2.89352e-08 prot_O15217 [extracellular] + pmet_HMR_2096_REV [mitochondria] -> 17beta-estradiol-3,4-quinone [mitochondria] + GSH [mitochondria] | several | - | GSTA4 | -
HMR_2096_REVNo15: (reversible) (No15) | 2.89352e-08 prot_Q16772 [extracellular] + pmet_HMR_2096_REV [mitochondria] -> 17beta-estradiol-3,4-quinone [mitochondria] + GSH [mitochondria] | several | - | GSTA3 | -
HMR_2096_REVNo16: (reversible) (No16) | 2.89352e-08 prot_Q7RTV2 [extracellular] + pmet_HMR_2096_REV [mitochondria] -> 17beta-estradiol-3,4-quinone [mitochondria] + GSH [mitochondria] | several | - | GSTA5 | -
HMR_2096_REVNo17: (reversible) (No17) | 2.89352e-08 prot_Q9Y2Q3 [extracellular] + pmet_HMR_2096_REV [mitochondria] -> 17beta-estradiol-3,4-quinone [mitochondria] + GSH [mitochondria] | several | - | GSTK1 | -
HMR_2096_REVNo18: (reversible) (No18) | 2.89352e-08 prot_P28161 [extracellular] + pmet_HMR_2096_REV [mitochondria] -> 17beta-estradiol-3,4-quinone [mitochondria] + GSH [mitochondria] | several | - | GSTM2 | -
HMR_2096_REVNo19: (reversible) (No19) | 2.89352e-08 prot_P08263 [extracellular] + pmet_HMR_2096_REV [mitochondria] -> 17beta-estradiol-3,4-quinone [mitochondria] + GSH [mitochondria] | several | - | GSTA1 | -
HMR_2096_REVNo20: (reversible) (No20) | 2.89352e-08 prot_P09210 [extracellular] + pmet_HMR_2096_REV [mitochondria] -> 17beta-estradiol-3,4-quinone [mitochondria] + GSH [mitochondria] | several | - | GSTA2 | -
HMR_2097_REVNo1: (reversible) (No1) | 2.89352e-08 prot_P10620 [extracellular] + pmet_HMR_2097_REV [endoplasmic reticulum] -> 17beta-estradiol-3,4-quinone [endoplasmic reticulum] + GSH [endoplasmic reticulum] | several | - | MGST1 | -
HMR_2097_REVNo2: (reversible) (No2) | 2.89352e-08 prot_Q9H4Y5 [extracellular] + pmet_HMR_2097_REV [endoplasmic reticulum] -> 17beta-estradiol-3,4-quinone [endoplasmic reticulum] + GSH [endoplasmic reticulum] | several | - | GSTO2 | -
HMR_2097_REVNo3: (reversible) (No3) | 2.89352e-08 prot_P09211 [extracellular] + pmet_HMR_2097_REV [endoplasmic reticulum] -> 17beta-estradiol-3,4-quinone [endoplasmic reticulum] + GSH [endoplasmic reticulum] | several | - | GSTP1 | -
HMR_2097_REVNo4: (reversible) (No4) | 2.89352e-08 prot_Q99735 [extracellular] + pmet_HMR_2097_REV [endoplasmic reticulum] -> 17beta-estradiol-3,4-quinone [endoplasmic reticulum] + GSH [endoplasmic reticulum] | several | - | MGST2 | -
HMR_2097_REVNo5: (reversible) (No5) | 2.89352e-08 prot_O43708 [extracellular] + pmet_HMR_2097_REV [endoplasmic reticulum] -> 17beta-estradiol-3,4-quinone [endoplasmic reticulum] + GSH [endoplasmic reticulum] | several | - | GSTZ1 | -
HMR_2097_REVNo6: (reversible) (No6) | 2.89352e-08 prot_P0CG30 [extracellular] + pmet_HMR_2097_REV [endoplasmic reticulum] -> 17beta-estradiol-3,4-quinone [endoplasmic reticulum] + GSH [endoplasmic reticulum] | several | - | GSTT2B | -
HMR_2097_REVNo7: (reversible) (No7) | 2.89352e-08 prot_P09488 [extracellular] + pmet_HMR_2097_REV [endoplasmic reticulum] -> 17beta-estradiol-3,4-quinone [endoplasmic reticulum] + GSH [endoplasmic reticulum] | several | - | GSTM1 | -
HMR_2097_REVNo8: (reversible) (No8) | 2.89352e-08 prot_P46439 [extracellular] + pmet_HMR_2097_REV [endoplasmic reticulum] -> 17beta-estradiol-3,4-quinone [endoplasmic reticulum] + GSH [endoplasmic reticulum] | several | - | GSTM5 | -
HMR_2097_REVNo9: (reversible) (No9) | 2.89352e-08 prot_P21266 [extracellular] + pmet_HMR_2097_REV [endoplasmic reticulum] -> 17beta-estradiol-3,4-quinone [endoplasmic reticulum] + GSH [endoplasmic reticulum] | several | - | GSTM3 | -
HMR_2097_REVNo10: (reversible) (No10) | 2.89352e-08 prot_O14880 [extracellular] + pmet_HMR_2097_REV [endoplasmic reticulum] -> 17beta-estradiol-3,4-quinone [endoplasmic reticulum] + GSH [endoplasmic reticulum] | several | - | MGST3 | -
HMR_2097_REVNo11: (reversible) (No11) | 2.89352e-08 prot_P78417 [extracellular] + pmet_HMR_2097_REV [endoplasmic reticulum] -> 17beta-estradiol-3,4-quinone [endoplasmic reticulum] + GSH [endoplasmic reticulum] | several | - | GSTO1 | -
HMR_2097_REVNo12: (reversible) (No12) | 2.89352e-08 prot_O60760 [extracellular] + pmet_HMR_2097_REV [endoplasmic reticulum] -> 17beta-estradiol-3,4-quinone [endoplasmic reticulum] + GSH [endoplasmic reticulum] | several | - | HPGDS | -
HMR_2097_REVNo13: (reversible) (No13) | 2.89352e-08 prot_Q03013 [extracellular] + pmet_HMR_2097_REV [endoplasmic reticulum] -> 17beta-estradiol-3,4-quinone [endoplasmic reticulum] + GSH [endoplasmic reticulum] | several | - | GSTM4 | -
HMR_2097_REVNo14: (reversible) (No14) | 2.89352e-08 prot_O15217 [extracellular] + pmet_HMR_2097_REV [endoplasmic reticulum] -> 17beta-estradiol-3,4-quinone [endoplasmic reticulum] + GSH [endoplasmic reticulum] | several | - | GSTA4 | -
HMR_2097_REVNo15: (reversible) (No15) | 2.89352e-08 prot_Q16772 [extracellular] + pmet_HMR_2097_REV [endoplasmic reticulum] -> 17beta-estradiol-3,4-quinone [endoplasmic reticulum] + GSH [endoplasmic reticulum] | several | - | GSTA3 | -
HMR_2097_REVNo16: (reversible) (No16) | 2.89352e-08 prot_Q7RTV2 [extracellular] + pmet_HMR_2097_REV [endoplasmic reticulum] -> 17beta-estradiol-3,4-quinone [endoplasmic reticulum] + GSH [endoplasmic reticulum] | several | - | GSTA5 | -
HMR_2097_REVNo17: (reversible) (No17) | 2.89352e-08 prot_Q9Y2Q3 [extracellular] + pmet_HMR_2097_REV [endoplasmic reticulum] -> 17beta-estradiol-3,4-quinone [endoplasmic reticulum] + GSH [endoplasmic reticulum] | several | - | GSTK1 | -
HMR_2097_REVNo18: (reversible) (No18) | 2.89352e-08 prot_P28161 [extracellular] + pmet_HMR_2097_REV [endoplasmic reticulum] -> 17beta-estradiol-3,4-quinone [endoplasmic reticulum] + GSH [endoplasmic reticulum] | several | - | GSTM2 | -
HMR_2097_REVNo19: (reversible) (No19) | 2.89352e-08 prot_P08263 [extracellular] + pmet_HMR_2097_REV [endoplasmic reticulum] -> 17beta-estradiol-3,4-quinone [endoplasmic reticulum] + GSH [endoplasmic reticulum] | several | - | GSTA1 | -
HMR_2097_REVNo20: (reversible) (No20) | 2.89352e-08 prot_P09210 [extracellular] + pmet_HMR_2097_REV [endoplasmic reticulum] -> 17beta-estradiol-3,4-quinone [endoplasmic reticulum] + GSH [endoplasmic reticulum] | several | - | GSTA2 | -
HMR_2098_REVNo1: (reversible) (No1) | 2.89352e-08 prot_P10620 [extracellular] + pmet_HMR_2098_REV [peroxisome] -> 17beta-estradiol-3,4-quinone [peroxisome] + GSH [peroxisome] | several | - | MGST1 | -
HMR_2098_REVNo2: (reversible) (No2) | 2.89352e-08 prot_Q9H4Y5 [extracellular] + pmet_HMR_2098_REV [peroxisome] -> 17beta-estradiol-3,4-quinone [peroxisome] + GSH [peroxisome] | several | - | GSTO2 | -
HMR_2098_REVNo3: (reversible) (No3) | 2.89352e-08 prot_P09211 [extracellular] + pmet_HMR_2098_REV [peroxisome] -> 17beta-estradiol-3,4-quinone [peroxisome] + GSH [peroxisome] | several | - | GSTP1 | -
HMR_2098_REVNo4: (reversible) (No4) | 2.89352e-08 prot_Q99735 [extracellular] + pmet_HMR_2098_REV [peroxisome] -> 17beta-estradiol-3,4-quinone [peroxisome] + GSH [peroxisome] | several | - | MGST2 | -
HMR_2098_REVNo5: (reversible) (No5) | 2.89352e-08 prot_O43708 [extracellular] + pmet_HMR_2098_REV [peroxisome] -> 17beta-estradiol-3,4-quinone [peroxisome] + GSH [peroxisome] | several | - | GSTZ1 | -
HMR_2098_REVNo6: (reversible) (No6) | 2.89352e-08 prot_P0CG30 [extracellular] + pmet_HMR_2098_REV [peroxisome] -> 17beta-estradiol-3,4-quinone [peroxisome] + GSH [peroxisome] | several | - | GSTT2B | -
HMR_2098_REVNo7: (reversible) (No7) | 2.89352e-08 prot_P09488 [extracellular] + pmet_HMR_2098_REV [peroxisome] -> 17beta-estradiol-3,4-quinone [peroxisome] + GSH [peroxisome] | several | - | GSTM1 | -
HMR_2098_REVNo8: (reversible) (No8) | 2.89352e-08 prot_P46439 [extracellular] + pmet_HMR_2098_REV [peroxisome] -> 17beta-estradiol-3,4-quinone [peroxisome] + GSH [peroxisome] | several | - | GSTM5 | -
HMR_2098_REVNo9: (reversible) (No9) | 2.89352e-08 prot_P21266 [extracellular] + pmet_HMR_2098_REV [peroxisome] -> 17beta-estradiol-3,4-quinone [peroxisome] + GSH [peroxisome] | several | - | GSTM3 | -
HMR_2098_REVNo10: (reversible) (No10) | 2.89352e-08 prot_O14880 [extracellular] + pmet_HMR_2098_REV [peroxisome] -> 17beta-estradiol-3,4-quinone [peroxisome] + GSH [peroxisome] | several | - | MGST3 | -
HMR_2098_REVNo11: (reversible) (No11) | 2.89352e-08 prot_P78417 [extracellular] + pmet_HMR_2098_REV [peroxisome] -> 17beta-estradiol-3,4-quinone [peroxisome] + GSH [peroxisome] | several | - | GSTO1 | -
HMR_2098_REVNo12: (reversible) (No12) | 2.89352e-08 prot_O60760 [extracellular] + pmet_HMR_2098_REV [peroxisome] -> 17beta-estradiol-3,4-quinone [peroxisome] + GSH [peroxisome] | several | - | HPGDS | -
HMR_2098_REVNo13: (reversible) (No13) | 2.89352e-08 prot_Q03013 [extracellular] + pmet_HMR_2098_REV [peroxisome] -> 17beta-estradiol-3,4-quinone [peroxisome] + GSH [peroxisome] | several | - | GSTM4 | -
HMR_2098_REVNo14: (reversible) (No14) | 2.89352e-08 prot_O15217 [extracellular] + pmet_HMR_2098_REV [peroxisome] -> 17beta-estradiol-3,4-quinone [peroxisome] + GSH [peroxisome] | several | - | GSTA4 | -
HMR_2098_REVNo15: (reversible) (No15) | 2.89352e-08 prot_Q16772 [extracellular] + pmet_HMR_2098_REV [peroxisome] -> 17beta-estradiol-3,4-quinone [peroxisome] + GSH [peroxisome] | several | - | GSTA3 | -
HMR_2098_REVNo16: (reversible) (No16) | 2.89352e-08 prot_Q7RTV2 [extracellular] + pmet_HMR_2098_REV [peroxisome] -> 17beta-estradiol-3,4-quinone [peroxisome] + GSH [peroxisome] | several | - | GSTA5 | -